AGORA2 Escherichia coli STEC 94C: Fatty acid synthesis
Organism: Escherichia coli STEC 94C
127 reactions and 10 genes.

1. 2-methylpropionyl-ACPmalonyl-[acyl-carrier-protein] C-acyltransferase (decarboxylating) (3OAS2M3), EC 2.3.1.41
   2-methylpropionyl-ACP,isobutyryl-ACP + H+ + Malonyl-[acyl-carrier protein] => 4-methyl-3-oxo-pentanoyl-ACP + acyl carrier protein + CO2  (cytosol)
   Genes: BC19_RS06330 and BC19_RS06310

2. 4-methyl-3-oxo-pentanoyl-ACPNADP+ oxidoreductase (3OAR4M5), EC 1.1.1.100
   4-methyl-3-oxo-pentanoyl-ACP + H+ + NADPH <=> 4-methyl-3-hydroxy-pentanoyl-ACP + NADP+  (cytosol)
   Genes: BC19_RS24605 or BC19_RS06320

3. 3-methylbutanoyl-ACPmalonyl-[acyl-carrier-protein] C-acyltransferase (decarboxylating) (3OAS3M4), EC 2.3.1.41
   3-methylbutanoyl-ACP,isovaleryl-ACP + H+ + Malonyl-[acyl-carrier protein] => 5-methyl-3-oxo-hexanoyl-ACP + acyl carrier protein + CO2  (cytosol)
   Genes: BC19_RS06310 and BC19_RS06330

4. 5-methyl-3-oxo-hexanoyl-ACPNADP+ oxidoreductase (3OAR5M6), EC 1.1.1.100
   5-methyl-3-oxo-hexanoyl-ACP + H+ + NADPH <=> 5-methyl-3-hydroxy-hexanoyl-ACP + NADP+  (cytosol)
   Genes: BC19_RS24605 or BC19_RS06320

5. 5-methyl-3-hydroxy-hexanoyl-ACP hydro-lyase (3HAD5M6), EC 4.2.1.59
   5-methyl-3-hydroxy-hexanoyl-ACP => 5-methyl-trans-hex-2-enoyl-ACP + H2O  (cytosol)

6. 5-methyl-trans-hex-2-enoyl-ACPNAD+ oxidoreductase (A-specific) (EAR5M6x), EC 1.3.1.9
   5-methyl-trans-hex-2-enoyl-ACP + H+ + NADH => 5-methyl-hexanoyl-ACP + NAD+  (cytosol)
   Genes: BC19_RS09055

7. 5-methyl-hexanoyl-ACPmalonyl-[acyl-carrier-protein] C-acyltransferase (decarboxylating) (3OAS5M6), EC 2.3.1.41
   5-methyl-hexanoyl-ACP + H+ + Malonyl-[acyl-carrier protein] => 7-methyl-3-oxo-octanoyl-ACP + acyl carrier protein + CO2  (cytosol)
   Genes: BC19_RS06330 and BC19_RS06310

8. 7-methyl-3-oxo-octanoyl-ACPNADP+ oxidoreductase (3OAR7M8), EC 1.1.1.100
   7-methyl-3-oxo-octanoyl-ACP + H+ + NADPH <=> 7-methyl-3-hydroxy-octanoyl-ACP + NADP+  (cytosol)
   Genes: BC19_RS24605 or BC19_RS06320

9. 7-methyl-3-hydroxy-octanoyl-ACP hydro-lyase (3HAD7M8), EC 4.2.1.59
   7-methyl-3-hydroxy-octanoyl-ACP => 7-methyl-trans-oct-2-enoyl-ACP + H2O  (cytosol)

10. 7-methyl-trans-oct-2-enoyl-ACPNAD+ oxidoreductase (A-specific) (EAR7M8x), EC 1.3.1.9
   7-methyl-trans-oct-2-enoyl-ACP + H+ + NADH => 7-methyl-octanoyl-ACP + NAD+  (cytosol)
   Genes: BC19_RS09055

11. 7-methyl-octanoyl-ACPmalonyl-[acyl-carrier-protein] C-acyltransferase (decarboxylating) (3OAS7M8), EC 2.3.1.41
   7-methyl-octanoyl-ACP + H+ + Malonyl-[acyl-carrier protein] => 9-methyl-3-oxo-decanoyl-ACP + acyl carrier protein + CO2  (cytosol)
   Genes: BC19_RS06310 and BC19_RS06330

12. 9-methyl-3-oxo-decanoyl-ACPNADP+ oxidoreductase (3OAR9M10), EC 1.1.1.100
   9-methyl-3-oxo-decanoyl-ACP + H+ + NADPH <=> 9-methyl-3-hydroxy-decanoyl-ACP + NADP+  (cytosol)
   Genes: BC19_RS06320 or BC19_RS24605

13. 9-methyl-3-hydroxy-decanoyl-ACP hydro-lyase (3HAD9M10), EC 4.2.1.59
   9-methyl-3-hydroxy-decanoyl-ACP => 9-methyl-trans-dec-2-enoyl-ACP + H2O  (cytosol)

14. 9-methyl-trans-dec-2-enoyl-ACPNAD+ oxidoreductase (A-specific) (EAR9M10x), EC 1.3.1.9
   9-methyl-trans-dec-2-enoyl-ACP + H+ + NADH => 9-methyl-decanoyl-ACP + NAD+  (cytosol)
   Genes: BC19_RS09055

15. 9-methyl-decanoyl-ACPmalonyl-[acyl-carrier-protein] C-acyltransferase (decarboxylating) (3OAS9M10), EC 2.3.1.41
   9-methyl-decanoyl-ACP + H+ + Malonyl-[acyl-carrier protein] => 11-methyl-3-oxo-dodecanoyl-ACP + acyl carrier protein + CO2  (cytosol)
   Genes: BC19_RS06310 and BC19_RS06330

16. 11-methyl-3-oxo-dodecanoyl-ACPNADP+ oxidoreductase (3OAR11M12), EC 1.1.1.100
   11-methyl-3-oxo-dodecanoyl-ACP + H+ + NADPH <=> 11-methyl-3-hydroxy-dodecanoyl-ACP + NADP+  (cytosol)
   Genes: BC19_RS06320 or BC19_RS24605

17. 11-methyl-3-hydroxy-dodecanoyl-ACP hydro-lyase (3HAD11M12), EC 4.2.1.59
   11-methyl-3-hydroxy-dodecanoyl-ACP => 11-methyl-trans-dodec-2-enoyl-ACP + H2O  (cytosol)

18. 11-methyl-trans-dodec-2-enoyl-ACPNAD+ oxidoreductase (A-specific) (EAR11M12x), EC 1.3.1.9
   11-methyl-trans-dodec-2-enoyl-ACP + H+ + NADH => 11-methyl-dodecanoyl-ACP + NAD+  (cytosol)
   Genes: BC19_RS09055

19. 11-methyl-dodecanoyl-ACPmalonyl-[acyl-carrier-protein] C-acyltransferase (decarboxylating) (3OAS11M12), EC 2.3.1.41
   11-methyl-dodecanoyl-ACP + H+ + Malonyl-[acyl-carrier protein] => 13-methyl-3-oxo-tetra-decanoyl-ACP + acyl carrier protein + CO2  (cytosol)
   Genes: BC19_RS06330 and BC19_RS06310

20. 13-methyl-3-oxo-tetra-decanoyl-ACPNADP+ oxidoreductase (3OAR13M14), EC 1.1.1.100
   13-methyl-3-oxo-tetra-decanoyl-ACP + H+ + NADPH <=> 13-methyl-3-hydroxy-tetra-decanoyl-ACP + NADP+  (cytosol)
   Genes: BC19_RS24605 or BC19_RS06320

21. 13-methyl-3-hydroxy-tetra-decanoyl-ACP hydro-lyase (3HAD13M14), EC 4.2.1.59
   13-methyl-3-hydroxy-tetra-decanoyl-ACP => 13-methyl-trans-tetra-dec-2-enoyl-ACP + H2O  (cytosol)

22. 13-methyl-trans-tetra-dec-2-enoyl-ACPNAD+ oxidoreductase (A-specific) (EAR13M14x), EC 1.3.1.9
   13-methyl-trans-tetra-dec-2-enoyl-ACP + H+ + NADH => 13-methyl-tetra-decanoyl-ACP + NAD+  (cytosol)
   Genes: BC19_RS09055

23. 13-methyl-tetra-decanoyl-ACPmalonyl-[acyl-carrier-protein] C-acyltransferase (decarboxylating) (3OAS13M14), EC 2.3.1.41
   13-methyl-tetra-decanoyl-ACP + H+ + Malonyl-[acyl-carrier protein] => 15-methyl-3-oxo-hexa-decanoyl-ACP + acyl carrier protein + CO2  (cytosol)
   Genes: BC19_RS06330 and BC19_RS06310

24. 15-methyl-3-oxo-hexa-decanoyl-ACPNADP+ oxidoreductase (3OAR15M16), EC 1.1.1.100
   15-methyl-3-oxo-hexa-decanoyl-ACP + H+ + NADPH <=> 15-methyl-3-hydroxy-hexa-decanoyl-ACP + NADP+  (cytosol)
   Genes: BC19_RS06320 or BC19_RS24605

25. 15-methyl-3-hydroxy-hexa-decanoyl-ACP hydro-lyase (3HAD15M16), EC 4.2.1.59
   15-methyl-3-hydroxy-hexa-decanoyl-ACP => 15-methyl-trans-hexa-dec-2-enoyl-ACP + H2O  (cytosol)

26. 15-methyl-trans-hexa-dec-2-enoyl-ACPNAD+ oxidoreductase (A-specific) (EAR15M16x), EC 1.3.1.9
   15-methyl-trans-hexa-dec-2-enoyl-ACP + H+ + NADH => 15-methyl-hexa-decanoyl-ACP + NAD+  (cytosol)
   Genes: BC19_RS09055

27. 4-methyl-3-oxo-hexanoyl-ACPmalonyl-[acyl-carrier-protein] C-acyltransferase (decarboxylating) (3OAS4M3O6), EC 2.3.1.41
   2-methylbutanoyl-ACP,2-methylbutyryl-ACP + H+ + Malonyl-[acyl-carrier protein] => 4-methyl-3-oxo-hexanoyl-ACP + acyl carrier protein + CO2  (cytosol)
   Genes: BC19_RS06330 and BC19_RS06310

28. 4-methyl-3-oxo-hexanoyl-ACPNADP+ oxidoreductase (3OAR4M6), EC 1.1.1.100
   4-methyl-3-oxo-hexanoyl-ACP + H+ + NADPH <=> 4-methyl-3-hydroxy-hexanoyl-ACP + NADP+  (cytosol)
   Genes: BC19_RS06320 or BC19_RS24605

29. 4-methyl-3-hydroxy-hexanoyl-ACP hydro-lyase (3HAD4M6), EC 4.2.1.59
   4-methyl-3-hydroxy-hexanoyl-ACP => 4-methyl-trans-hex-2-enoyl-ACP + H2O  (cytosol)

30. 4-methyl-trans-hex-2-enoyl-ACPNAD+ oxidoreductase (A-specific) (EAR4M6x), EC 1.3.1.9
   4-methyl-trans-hex-2-enoyl-ACP + H+ + NADH => 4-methyl-hexanoyl-ACP + NAD+  (cytosol)
   Genes: BC19_RS09055

31. 4-methyl-hexanoyl-ACPmalonyl-[acyl-carrier-protein] C-acyltransferase (decarboxylating) (3OAS4M6), EC 2.3.1.41
   4-methyl-hexanoyl-ACP + H+ + Malonyl-[acyl-carrier protein] => 6-methyl-3-oxo-octanoyl-ACP + acyl carrier protein + CO2  (cytosol)
   Genes: BC19_RS06330 and BC19_RS06310

32. 6-methyl-3-oxo-octanoyl-ACPNADP+ oxidoreductase (3OAR6M8), EC 1.1.1.100
   6-methyl-3-oxo-octanoyl-ACP + H+ + NADPH <=> 6-methyl-3-hydroxy-octanoyl-ACP + NADP+  (cytosol)
   Genes: BC19_RS06320 or BC19_RS24605

33. 6-methyl-3-hydroxy-octanoyl-ACP hydro-lyase (3HAD6M8), EC 4.2.1.59
   6-methyl-3-hydroxy-octanoyl-ACP => 6-methyl-trans-oct-2-enoyl-ACP + H2O  (cytosol)

34. 6-methyl-trans-oct-2-enoyl-ACPNAD+ oxidoreductase (A-specific) (EAR6M8x), EC 1.3.1.9
   6-methyl-trans-oct-2-enoyl-ACP + H+ + NADH => 6-methyl-octanoyl-ACP + NAD+  (cytosol)
   Genes: BC19_RS09055

35. 6-methyl-octanoyl-ACPmalonyl-[acyl-carrier-protein] C-acyltransferase (decarboxylating) (3OAS6M8), EC 2.3.1.41
   6-methyl-octanoyl-ACP + H+ + Malonyl-[acyl-carrier protein] => 8-methyl-3-oxo-decanoyl-ACP + acyl carrier protein + CO2  (cytosol)
   Genes: BC19_RS06310 and BC19_RS06330

36. 8-methyl-3-oxo-decanoyl-ACPNADP+ oxidoreductase (3OAR8M10), EC 1.1.1.100
   8-methyl-3-oxo-decanoyl-ACP + H+ + NADPH <=> 8-methyl-3-hydroxy-decanoyl-ACP + NADP+  (cytosol)
   Genes: BC19_RS24605 or BC19_RS06320

37. 8-methyl-3-hydroxy-decanoyl-ACP hydro-lyase (3HAD8M10), EC 4.2.1.59
   8-methyl-3-hydroxy-decanoyl-ACP => 8-methyl-trans-dec-2-enoyl-ACP + H2O  (cytosol)

38. 8-methyl-trans-dec-2-enoyl-ACPNAD+ oxidoreductase (A-specific) (EAR8M10x), EC 1.3.1.9
   8-methyl-trans-dec-2-enoyl-ACP + H+ + NADH => 8-methyl-decanoyl-ACP + NAD+  (cytosol)
   Genes: BC19_RS09055

39. 8-methyl-decanoyl-ACPmalonyl-[acyl-carrier-protein] C-acyltransferase (decarboxylating) (3OAS8M10), EC 2.3.1.41
   8-methyl-decanoyl-ACP + H+ + Malonyl-[acyl-carrier protein] => 10-methyl-3-oxo-dodecanoyl-ACP + acyl carrier protein + CO2  (cytosol)
   Genes: BC19_RS06330 and BC19_RS06310

40. 10-methyl-3-oxo-dodecanoyl-ACPNADP+ oxidoreductase (3OAR10M12), EC 1.1.1.100
   10-methyl-3-oxo-dodecanoyl-ACP + H+ + NADPH <=> 10-methyl-3-hydroxy-dodecanoyl-ACP + NADP+  (cytosol)
   Genes: BC19_RS24605 or BC19_RS06320

41. 10-methyl-3-hydroxy-dodecanoyl-ACP hydro-lyase (3HAD10M12), EC 4.2.1.59
   10-methyl-3-hydroxy-dodecanoyl-ACP => 10-methyl-trans-dodec-2-enoyl-ACP + H2O  (cytosol)

42. 10-methyl-trans-dodec-2-enoyl-ACPNAD+ oxidoreductase (A-specific) (EAR10M12x), EC 1.3.1.9
   10-methyl-trans-dodec-2-enoyl-ACP + H+ + NADH => 10-methyl-dodecanoyl-ACP + NAD+  (cytosol)
   Genes: BC19_RS09055

43. 10-methyl-dodecanoyl-ACPmalonyl-[acyl-carrier-protein] C-acyltransferase (decarboxylating) (3OAS10M12), EC 2.3.1.41
   10-methyl-dodecanoyl-ACP + H+ + Malonyl-[acyl-carrier protein] => 12-methyl-3-oxo-tetra-decanoyl-ACP + acyl carrier protein + CO2  (cytosol)
   Genes: BC19_RS06310 and BC19_RS06330

44. 12-methyl-3-oxo-tetra-decanoyl-ACPNADP+ oxidoreductase (3OAR12M14), EC 1.1.1.100
   12-methyl-3-oxo-tetra-decanoyl-ACP + H+ + NADPH <=> 12-methyl-3-hydroxy-tetra-decanoyl-ACP + NADP+  (cytosol)
   Genes: BC19_RS24605 or BC19_RS06320

45. 12-methyl-3-hydroxy-tetra-decanoyl-ACP hydro-lyase (3HAD12M14), EC 4.2.1.59
   12-methyl-3-hydroxy-tetra-decanoyl-ACP => 12-methyl-trans-tetra-dec-2-enoyl-ACP + H2O  (cytosol)

46. 12-methyl-trans-tetra-dec-2-enoyl-ACPNAD+ oxidoreductase (A-specific) (EAR12M14x), EC 1.3.1.9
   12-methyl-trans-tetra-dec-2-enoyl-ACP + H+ + NADH => 12-methyl-tetra-decanoyl-ACP + NAD+  (cytosol)
   Genes: BC19_RS09055

47. 12-methyl-tetra-decanoyl-ACPmalonyl-[acyl-carrier-protein] C-acyltransferase (decarboxylating) (3OAS12M14), EC 2.3.1.41
   12-methyl-tetra-decanoyl-ACP + H+ + Malonyl-[acyl-carrier protein] => 14-methyl-3-oxo-hexa-decanoyl-ACP + acyl carrier protein + CO2  (cytosol)
   Genes: BC19_RS06330 and BC19_RS06310

48. 14-methyl-3-oxo-hexa-decanoyl-ACPNADP+ oxidoreductase (3OAR14M16), EC 1.1.1.100
   14-methyl-3-oxo-hexa-decanoyl-ACP + H+ + NADPH <=> 14-methyl-3-hydroxy-hexa-decanoyl-ACP + NADP+  (cytosol)
   Genes: BC19_RS06320 or BC19_RS24605

49. 14-methyl-3-hydroxy-hexa-decanoyl-ACP hydro-lyase (3HAD14M16), EC 4.2.1.59
   14-methyl-3-hydroxy-hexa-decanoyl-ACP => 14-methyl-trans-hexa-dec-2-enoyl-ACP + H2O  (cytosol)

50. 14-methyl-trans-hexa-dec-2-enoyl-ACPNAD+ oxidoreductase (A-specific) (EAR14M16x), EC 1.3.1.9
   14-methyl-trans-hexa-dec-2-enoyl-ACP + H+ + NADH => 14-methyl-hexa-decanoyl-ACP + NAD+  (cytosol)
   Genes: BC19_RS09055

51. 10-methyl-trans-undec-2-enoyl-ACPNAD+ oxidoreductase (A-specific) (EAR10M11x), EC 1.3.1.9
   10-methyl-trans-undec-2-enoyl-ACP + H+ + NADH => 10-methyl-undecanoyl-ACP + NAD+  (cytosol)
   Genes: BC19_RS09055

52. 10-methyl-undecanoyl-ACPmalonyl-[acyl-carrier-protein] C-acyltransferase (decarboxylating) (3OAS10M11), EC 2.3.1.41
   10-methyl-undecanoyl-ACP + H+ + Malonyl-[acyl-carrier protein] => 12-methyl-3-oxo-tridecanoyl-ACP + acyl carrier protein + CO2  (cytosol)
   Genes: BC19_RS06310 and BC19_RS06330

53. 12-methyl-3-oxo-tridecanoyl-ACPNADP+ oxidoreductase (3OAR12M13), EC 1.1.1.100
   12-methyl-3-oxo-tridecanoyl-ACP + H+ + NADPH <=> 12-methyl-3-hydroxy-tridecanoyl-ACP + NADP+  (cytosol)
   Genes: BC19_RS24605 or BC19_RS06320

54. 12-methyl-trans-tridec-2-enoyl-ACPNAD+ oxidoreductase (A-specific) (EAR12M13x), EC 1.3.1.9
   12-methyl-trans-tridec-2-enoyl-ACP + H+ + NADH => 12-methyl-tridecanoyl-ACP + NAD+  (cytosol)
   Genes: BC19_RS09055

55. 12-methyl-tridecanoyl-ACPmalonyl-[acyl-carrier-protein] C-acyltransferase (decarboxylating) (3OAS12M13), EC 2.3.1.41
   12-methyl-tridecanoyl-ACP + H+ + Malonyl-[acyl-carrier protein] => 14-methyl-3-oxo-pentadecanoyl-ACP + acyl carrier protein + CO2  (cytosol)
   Genes: BC19_RS06330 and BC19_RS06310

56. 14-methyl-3-oxo-pentadecanoyl-ACPNADP+ oxidoreductase (3OAR14M15), EC 1.1.1.100
   14-methyl-3-oxo-pentadecanoyl-ACP + H+ + NADPH <=> 14-methyl-3-hydroxy-pentadecanoyl-ACP + NADP+  (cytosol)
   Genes: BC19_RS06320 or BC19_RS24605

57. 14-methyl-trans-pentadec-2-enoyl-ACPNAD+ oxidoreductase (A-specific) (EAR14M15x), EC 1.3.1.9
   14-methyl-trans-pentadec-2-enoyl-ACP + H+ + NADH => 14-methyl-pentadecanoyl-ACP + NAD+  (cytosol)
   Genes: BC19_RS09055

58. 4-methyl-trans-pent-2-enoyl-ACPNAD+ oxidoreductase (A-specific) (EAR4M5x), EC 1.3.1.9
   4-methyl-trans-pent-2-enoyl-ACP + H+ + NADH => 4-methyl-pentanoyl-ACP + NAD+  (cytosol)
   Genes: BC19_RS09055

59. 4-methyl-pentanoyl-ACPmalonyl-[acyl-carrier-protein] C-acyltransferase (decarboxylating) (3OAS4M5), EC 2.3.1.41
   4-methyl-pentanoyl-ACP + H+ + Malonyl-[acyl-carrier protein] => 6-methyl-3-oxo-heptanoyl-ACP + acyl carrier protein + CO2  (cytosol)
   Genes: BC19_RS06330 and BC19_RS06310

60. 6-methyl-3-oxo-heptanoyl-ACPNADP+ oxidoreductase (3OAR6M7), EC 1.1.1.100
   6-methyl-3-oxo-heptanoyl-ACP + H+ + NADPH <=> 6-methyl-3-hydroxy-heptanoyl-ACP + NADP+  (cytosol)
   Genes: BC19_RS06320 or BC19_RS24605

61. 6-methyl-trans-hept-2-enoyl-ACPNAD+ oxidoreductase (A-specific) (EAR6M7x), EC 1.3.1.9
   6-methyl-trans-hept-2-enoyl-ACP + H+ + NADH => 6-methyl-heptanoyl-ACP + NAD+  (cytosol)
   Genes: BC19_RS09055

62. 6-methyl-heptanoyl-ACPmalonyl-[acyl-carrier-protein] C-acyltransferase (decarboxylating) (3OAS6M7), EC 2.3.1.41
   6-methyl-heptanoyl-ACP + H+ + Malonyl-[acyl-carrier protein] => 8-methyl-3-oxo-nonanoyl-ACP + acyl carrier protein + CO2  (cytosol)
   Genes: BC19_RS06310 and BC19_RS06330

63. 8-methyl-3-oxo-nonanoyl-ACPNADP+ oxidoreductase (3OAR8M9), EC 1.1.1.100
   8-methyl-3-oxo-nonanoyl-ACP + H+ + NADPH <=> 8-methyl-3-hydroxy-nonanoyl-ACP + NADP+  (cytosol)
   Genes: BC19_RS24605 or BC19_RS06320

64. 8-methyl-trans-non-2-enoyl-ACPNAD+ oxidoreductase (A-specific) (EAR8M9x), EC 1.3.1.9
   8-methyl-trans-non-2-enoyl-ACP + H+ + NADH => 8-methyl-nonanoyl-ACP + NAD+  (cytosol)
   Genes: BC19_RS09055

65. 8-methyl-nonanoyl-ACPmalonyl-[acyl-carrier-protein] C-acyltransferase (decarboxylating) (3OAS8M9), EC 2.3.1.41
   8-methyl-nonanoyl-ACP + H+ + Malonyl-[acyl-carrier protein] => 10-methyl-3-oxo-undecanoyl-ACP + acyl carrier protein + CO2  (cytosol)
   Genes: BC19_RS06310 and BC19_RS06330

66. 10-methyl-3-oxo-undecanoyl-ACPNADP+ oxidoreductase (3OAR10M11), EC 1.1.1.100
   10-methyl-3-oxo-undecanoyl-ACP + H+ + NADPH <=> 10-methyl-3-hydroxy-undecanoyl-ACP + NADP+  (cytosol)
   Genes: BC19_RS24605 or BC19_RS06320

67. 3-hydroxyacyl-CoA dehydratase (3-hydroxyisobutyryl-CoA) (ECOAH12), EC 4.2.1.17
   2-Methylprop-2-enoyl-CoA + H2O => (S)-3-Hydroxyisobutyryl-CoA  (cytosol)
   Genes: BC19_RS22380 or BC19_RS13425

68. 3-hydroxyacyl-CoA ((R)-3-hydroxybutanoyl-CoA) (ECOAH1R), EC 4.2.1.55
   (R)-3-hydroxybutanoyl-CoA(4-) <=> crotonoyl-CoA(4-) + H2O  (cytosol)
   Genes: BC19_RS24595

69. 3-hydroxyacyl-CoA dehydratase (3-hydroxybutanoyl-CoA) (ECOAH1), EC 4.2.1.17
   (S)-3-hydroxybutanoyl-CoA(4-) <=> crotonoyl-CoA(4-) + H2O  (cytosol)
   Genes: BC19_RS22380 or BC19_RS13425

70. 2-Methylprop-2-enoyl-CoA (2-Methylbut-2-enoyl-CoA) (ECOAH9), EC 4.2.1.17
   2-methylcrotonoyl-CoA(4-) + H2O <=> (2S,3S)-3-hydroxy-2-methylbutanoyl-CoA(4-)  (cytosol)
   Genes: BC19_RS13425 or BC19_RS22380

71. 3-hydroxyacyl-CoA dehydrogenase (2-Methylacetoacetyl-CoA) (HACD9), EC 1.1.1.35
   (2S,3S)-3-hydroxy-2-methylbutanoyl-CoA(4-) + NAD+ <=> 2-methylacetoacetyl-CoA(4-) + H+ + NADH  (cytosol)
   Genes: unknown gene and (BC19_RS22380 or BC19_RS13425)

72. Fatty-Acid- Coenzyme A Ligase (Tetradecanoate) (FACOAL140i), EC 6.2.1.3
   ATP + CoA + tetradecanoate (n-C14:0) => AMP + Diphosphate + Tetradecanoyl-CoA (n-C14:0CoA)  (cytosol)
   Genes: BC19_RS10660

73. C160 Fatty Acid Activation (FACOAL160i), EC 6.2.1.3
   ATP + CoA + Hexadecanoate (n-C16:0) => AMP + Palmitoyl-CoA (n-C16:0CoA) + Diphosphate  (cytosol)
   Genes: BC19_RS10660

74. Fatty-Acid- Coenzyme A Ligase (Hexadecenoate) (FACOAL161)
   ATP + CoA + Hexadecenoate (n-C16:1) <=> AMP + Hexadecenoyl-CoA (n-C16:1CoA) + Diphosphate  (cytosol)
   Genes: BC19_RS10660

75. C180 Fatty Acid Activation (FACOAL180i), EC 6.2.1.3
   ATP + CoA + octadecanoate (n-C18:0) => AMP + Diphosphate + Stearoyl-CoA (n-C18:0CoA)  (cytosol)
   Genes: BC19_RS10660

76. C181 Fatty Acid Activation (FACOAL181i), EC 6.2.1.3
   ATP + CoA + octadecenoate (n-C18:1) => AMP + Octadecenoyl-CoA (n-C18:1CoA) + Diphosphate  (cytosol)
   Genes: BC19_RS10660

77. fatty-acid--CoA ligase (ANTEISO15) (FACOALAI15), EC 6.2.1.3
   ATP + CoA + Fatty acid (Anteiso-C15:0) <=> fa4coa,Anteiso-C15:0 CoA Anteisopentadecanoyl-CoA + AMP + Diphosphate  (cytosol)
   Genes: BC19_RS10660

78. fatty-acid--CoA ligase (ANTEISO17) (FACOALAI17), EC 6.2.1.3
   ATP + CoA + Fatty acid (Anteiso-C17:0) <=> fa12coa,Anteiso-C17:0 CoA Anteisoheptadecanoyl-CoA + AMP + Diphosphate  (cytosol)
   Genes: BC19_RS10660

79. fatty-acid--CoA ligase (ISO14) (FACOALI14), EC 6.2.1.3
   ATP + CoA + Fatty acid (Iso-C14:0) <=> AMP + fa1coa,Iso-C14:0 CoA Isotetradecanoyl-CoA + Diphosphate  (cytosol)
   Genes: BC19_RS10660

80. fatty-acid--CoA ligase (ISO15) (FACOALI15), EC 6.2.1.3
   ATP + CoA + Fatty acid (Iso-C15:0) <=> AMP + fa3coa,Iso-C15:0 CoA Isopentadecanoyl-CoA + Diphosphate  (cytosol)
   Genes: BC19_RS10660

81. fatty-acid--CoA ligase (ISO16) (FACOALI16), EC 6.2.1.3
   ATP + CoA + Fatty acid (iso-C16:0) <=> AMP + fa6coa,Iso-C16:0 CoA Isohexadecanoyl-CoA + Diphosphate  (cytosol)
   Genes: BC19_RS10660

82. fatty-acid--CoA ligase (ISO17) (FACOALI17), EC 6.2.1.3
   ATP + CoA + Fatty acid (Iso-C17:0) <=> AMP + fa11coa, Iso-C17:0 CoA Isoheptadecanoyl-CoA + Diphosphate  (cytosol)
   Genes: BC19_RS10660

83. 3-hydroxyacyl-CoA dehydrogenase (acetoacetyl-CoA) (HACD1), EC 1.1.1.35
   Acetoacetyl-CoA + H+ + NADH <=> (S)-3-hydroxybutanoyl-CoA(4-) + NAD+  (cytosol)
   Genes: unknown gene and (BC19_RS22380 or BC19_RS13425)

84. 3-hydroxyacyl-CoA dehydrogenase (3-oxohexanoyl-CoA) (HACD2), EC 1.1.1.35
   3-Oxohexanoyl-CoA + H+ + NADH <=> (S)-3-Hydroxyhexanoyl-CoA + NAD+  (cytosol)
   Genes: (BC19_RS22380 or BC19_RS13425) and unknown gene

85. 3-hydroxyacyl-CoA dehydrogenase (3-oxooctanoyl-CoA) (HACD3), EC 1.1.1.35
   3-Oxooctanoyl-CoA + H+ + NADH <=> (S)-3-Hydroxyoctanoyl-CoA + NAD+  (cytosol)
   Genes: (BC19_RS22380 or BC19_RS13425) and unknown gene

86. 3-hydroxyacyl-CoA dehydratase (3-hydroxyoctanoyl-CoA) (ECOAH3), EC 4.2.1.17
   (S)-3-Hydroxyoctanoyl-CoA <=> H2O + trans-Oct-2-enoyl-CoA  (cytosol)
   Genes: BC19_RS22380 or BC19_RS13425

87. 3-hydroxyacyl-CoA dehydrogenase (3-oxodecanoyl-CoA) (HACD4), EC 1.1.1.35
   3-Oxodecanoyl-CoA + H+ + NADH <=> (S)-3-Hydroxydecanoyl-CoA + NAD+  (cytosol)
   Genes: unknown gene and (BC19_RS22380 or BC19_RS13425)

88. 3-hydroxyacyl-CoA dehydratase (3-hydroxydecanoyl-CoA) (ECOAH4), EC 4.2.1.17
   (S)-3-Hydroxydecanoyl-CoA <=> trans-Dec-2-enoyl-CoA + H2O  (cytosol)
   Genes: BC19_RS22380 or BC19_RS13425

89. 3-hydroxyacyl-CoA dehydrogenase (3-oxododecanoyl-CoA) (HACD5), EC 1.1.1.35
   3-Oxododecanoyl-CoA + H+ + NADH <=> (S)-3-Hydroxydodecanoyl-CoA + NAD+  (cytosol)
   Genes: (BC19_RS22380 or BC19_RS13425) and unknown gene

90. 3-hydroxyacyl-CoA dehydratase (3-hydroxydodecanoyl-CoA) (ECOAH5), EC 4.2.1.17
   (S)-3-Hydroxydodecanoyl-CoA <=> trans-Dodec-2-enoyl-CoA + H2O  (cytosol)
   Genes: BC19_RS13425 or BC19_RS22380

91. 3-hydroxyacyl-CoA dehydrogenase (3-oxotetradecanoyl-CoA) (HACD6), EC 1.1.1.35
   3-Oxotetradecanoyl-CoA + H+ + NADH <=> (S)-3-Hydroxytetradecanoyl-CoA + NAD+  (cytosol)
   Genes: (BC19_RS22380 or BC19_RS13425) and unknown gene

92. 3-hydroxyacyl-CoA dehydratase (3-hydroxytetradecanoyl-CoA) (ECOAH6), EC 4.2.1.17
   (S)-3-Hydroxytetradecanoyl-CoA <=> H2O + trans-Tetradec-2-enoyl-CoA  (cytosol)
   Genes: BC19_RS22380 or BC19_RS13425

93. 3-hydroxyacyl-CoA dehydrogenase (3-oxohexadecanoyl-CoA) (HACD7), EC 1.1.1.35
   3-oxopalmitoyl-CoA(4-) + H+ + NADH <=> (S)-3-Hydroxyhexadecanoyl-CoA + NAD+  (cytosol)
   Genes: (BC19_RS22380 or BC19_RS13425) and unknown gene

94. 3-hydroxyacyl-CoA dehydratase (3-hydroxyhexadecanoyl-CoA) (ECOAH7), EC 4.2.1.17
   (S)-3-Hydroxyhexadecanoyl-CoA <=> H2O + trans-Hexadec-2-enoyl-CoA  (cytosol)
   Genes: BC19_RS13425 or BC19_RS22380

95. 3-hydroxyadipyl-CoA dehydrogenase (NADH) (HADPCOADH3), EC 1.1.1.35
   (3S)-3-Hydroxyadipyl-CoA + NAD+ => H+ + NADH + 3-Oxoadipyl-CoA  (cytosol)
   Genes: unknown gene and (BC19_RS13425 or BC19_RS22380)

96. beta-ketoacyl-ACP synthase (KAS14), EC 2.3.1.41
   Acetyl-ACP + H+ + Malonyl-[acyl-carrier protein] => acyl carrier protein + Acetoacetyl-ACP + CO2  (cytosol)
   Genes: (BC19_RS06310 and BC19_RS06330) or BC19_RS13340

97. 3-oxoacyl-[acyl-carrier-protein] reductase (n-C4:0) (3OAR40), EC 1.1.1.100
   Acetoacetyl-ACP + H+ + NADPH <=> (3R)-3-Hydroxyacyl-[acyl-carrier protein] + NADP+  (cytosol)
   Genes: BC19_RS24605 or BC19_RS06320

98. 3-hydroxyacyl-[acyl-carrier-protein] dehydratase (n-C4:0) (3HAD40), EC 4.2.1.59
   (3R)-3-Hydroxyacyl-[acyl-carrier protein] => But-2-enoyl-[acyl-carrier protein] + H2O  (cytosol)

99. enoyl-[acyl-carrier-protein] reductase (NADH) (n-C4:0) (EAR40x), EC 1.3.1.9
   But-2-enoyl-[acyl-carrier protein] + H+ + NADH => Butyryl-ACP (n-C4:0ACP) + NAD+  (cytosol)
   Genes: BC19_RS09055

100. 3-oxoacyl-[acyl-carrier-protein] synthase (n-C6:0) (3OAS60), EC 2.3.1.41
   Butyryl-ACP (n-C4:0ACP) + H+ + Malonyl-[acyl-carrier protein] => 3-Oxohexanoyl-[acyl-carrier protein] + acyl carrier protein + CO2  (cytosol)
   Genes: (BC19_RS06330 and BC19_RS06310) or BC19_RS13340

101. 3-oxoacyl-[acyl-carrier-protein] reductase (n-C6:0) (3OAR60), EC 1.1.1.100
   3-Oxohexanoyl-[acyl-carrier protein] + H+ + NADPH <=> (R)-3-Hydroxyhexanoyl-[acyl-carrier protein] + NADP+  (cytosol)
   Genes: BC19_RS06320 or BC19_RS24605

102. 3-hydroxyacyl-[acyl-carrier-protein] dehydratase (n-C6:0) (3HAD60), EC 4.2.1.59
   (R)-3-Hydroxyhexanoyl-[acyl-carrier protein] => H2O + trans-Hex-2-enoyl-[acyl-carrier protein]  (cytosol)

103. enoyl-[acyl-carrier-protein] reductase (NADH) (n-C6:0) (EAR60x), EC 1.3.1.9
   H+ + NADH + trans-Hex-2-enoyl-[acyl-carrier protein] => Hexanoyl-ACP (n-C6:0ACP) + NAD+  (cytosol)
   Genes: BC19_RS09055

104. 3-oxoacyl-[acyl-carrier-protein] synthase (n-C8:0) (3OAS80), EC 2.3.1.41
   H+ + Hexanoyl-ACP (n-C6:0ACP) + Malonyl-[acyl-carrier protein] => 3-Oxooctanoyl-[acyl-carrier protein] + acyl carrier protein + CO2  (cytosol)
   Genes: (BC19_RS06310 and BC19_RS06330) or BC19_RS13340

105. 3-oxoacyl-[acyl-carrier-protein] reductase (n-C8:0) (3OAR80), EC 1.1.1.100
   3-Oxooctanoyl-[acyl-carrier protein] + H+ + NADPH <=> (R)-3-Hydroxyoctanoyl-[acyl-carrier protein] + NADP+  (cytosol)
   Genes: BC19_RS24605 or BC19_RS06320

106. 3-hydroxyacyl-[acyl-carrier-protein] dehydratase (n-C8:0) (3HAD80), EC 4.2.1.59
   (R)-3-Hydroxyoctanoyl-[acyl-carrier protein] => H2O + trans-Oct-2-enoyl-[acyl-carrier protein]  (cytosol)

107. enoyl-[acyl-carrier-protein] reductase (NADH) (n-C8:0) (EAR80x), EC 1.3.1.9
   H+ + NADH + trans-Oct-2-enoyl-[acyl-carrier protein] => NAD+ + Octanoyl-ACP (n-C8:0ACP)  (cytosol)
   Genes: BC19_RS09055

108. 3-oxoacyl-[acyl-carrier-protein] synthase (n-C10:0) (3OAS100), EC 2.3.1.41
   H+ + Malonyl-[acyl-carrier protein] + Octanoyl-ACP (n-C8:0ACP) => 3-Oxodecanoyl-[acyl-carrier protein] + acyl carrier protein + CO2  (cytosol)
   Genes: (BC19_RS06330 and BC19_RS06310) or BC19_RS13340

109. 3-oxoacyl-[acyl-carrier-protein] reductase (n-C10:0) (3OAR100), EC 1.1.1.100
   3-Oxodecanoyl-[acyl-carrier protein] + H+ + NADPH <=> (R)-3-Hydroxydecanoyl-[acyl-carrier protein] + NADP+  (cytosol)
   Genes: BC19_RS06320 or BC19_RS24605

110. 3-hydroxyacyl-[acyl-carrier-protein] dehydratase (n-C10:0) (3HAD100), EC 4.2.1.59
   (R)-3-Hydroxydecanoyl-[acyl-carrier protein] => H2O + trans-Dec-2-enoyl-[acyl-carrier protein]  (cytosol)

111. enoyl-[acyl-carrier-protein] reductase (NADH) (n-C10:0) (EAR100x), EC 1.3.1.9
   H+ + NADH + trans-Dec-2-enoyl-[acyl-carrier protein] => Decanoyl-ACP (n-C10:0ACP) + NAD+  (cytosol)
   Genes: BC19_RS09055

112. 3-oxoacyl-[acyl-carrier-protein] synthase (n-C12:0) (3OAS120), EC 2.3.1.41
   Decanoyl-ACP (n-C10:0ACP) + H+ + Malonyl-[acyl-carrier protein] => 3-Oxododecanoyl-[acyl-carrier protein] + acyl carrier protein + CO2  (cytosol)
   Genes: (BC19_RS06310 and BC19_RS06330) or BC19_RS13340

113. 3-oxoacyl-[acyl-carrier-protein] reductase (n-C12:0) (3OAR120), EC 1.1.1.100
   3-Oxododecanoyl-[acyl-carrier protein] + H+ + NADPH <=> (R)-3-Hydroxydodecanoyl-[acyl-carrier protein] + NADP+  (cytosol)
   Genes: BC19_RS06320 or BC19_RS24605

114. 3-hydroxyacyl-[acyl-carrier-protein] dehydratase (n-C12:0) (3HAD120), EC 4.2.1.59
   (R)-3-Hydroxydodecanoyl-[acyl-carrier protein] => H2O + trans-Dodec-2-enoyl-[acyl-carrier protein]  (cytosol)

115. enoyl-[acyl-carrier-protein] reductase (NADH) (n-C12:0) (EAR120x), EC 1.3.1.9
   H+ + NADH + trans-Dodec-2-enoyl-[acyl-carrier protein] => Dodecanoyl-ACP (n-C12:0ACP) + NAD+  (cytosol)
   Genes: BC19_RS09055

116. 3-oxoacyl-[acyl-carrier-protein] synthase (n-C14:0) (3OAS140), EC 2.3.1.41
   Dodecanoyl-ACP (n-C12:0ACP) + H+ + Malonyl-[acyl-carrier protein] => 3-Oxotetradecanoyl-[acyl-carrier protein] + acyl carrier protein + CO2  (cytosol)
   Genes: (BC19_RS06310 and BC19_RS06330) or BC19_RS13340

117. 3-oxoacyl-[acyl-carrier-protein] reductase (n-C14:0) (3OAR140), EC 1.1.1.100
   3-Oxotetradecanoyl-[acyl-carrier protein] + H+ + NADPH <=> (R)-3-Hydroxytetradecanoyl-[acyl-carrier protein] + NADP+  (cytosol)
   Genes: BC19_RS06320 or BC19_RS24605

118. 3-hydroxyacyl-[acyl-carrier-protein] dehydratase (n-C14:0) (3HAD140), EC 4.2.1.59
   (R)-3-Hydroxytetradecanoyl-[acyl-carrier protein] => H2O + trans-Tetradec-2-enoyl-[acyl-carrier protein]  (cytosol)

119. enoyl-[acyl-carrier-protein] reductase (NADH) (n-C14:0) (EAR140x), EC 1.3.1.9
   H+ + NADH + trans-Tetradec-2-enoyl-[acyl-carrier protein] => Myristoyl-ACP (n-C14:0ACP) + NAD+  (cytosol)
   Genes: BC19_RS09055

120. 3-oxoacyl-[acyl-carrier-protein] synthase (n-C16:0) (3OAS160), EC 2.3.1.41
   H+ + Malonyl-[acyl-carrier protein] + Myristoyl-ACP (n-C14:0ACP) => 3-Oxohexadecanoyl-[acyl-carrier protein] + acyl carrier protein + CO2  (cytosol)
   Genes: (BC19_RS06330 and BC19_RS06310) or BC19_RS13340

121. 3-oxoacyl-[acyl-carrier-protein] reductase (n-C16:0) (3OAR160), EC 1.1.1.100
   3-Oxohexadecanoyl-[acyl-carrier protein] + H+ + NADPH <=> R-3-hydroxypalmitoyl-[acyl-carrier protein] + NADP+  (cytosol)
   Genes: BC19_RS24605 or BC19_RS06320

122. 3-hydroxyacyl-[acyl-carrier-protein] dehydratase (n-C16:0) (3HAD160), EC 4.2.1.59
   R-3-hydroxypalmitoyl-[acyl-carrier protein] => H2O + trans-Hexadec-2-enoyl-[acyl-carrier protein]  (cytosol)

123. enoyl-[acyl-carrier-protein] reductase (NADH) (n-C16:0) (EAR160x), EC 1.3.1.9
   H+ + NADH + trans-Hexadec-2-enoyl-[acyl-carrier protein] => NAD+ + Palmitoyl-ACP (n-C16:0ACP)  (cytosol)
   Genes: BC19_RS09055

124. 3-oxoacyl-[acyl-carrier-protein] synthase (n-C18:0) (3OAS180), EC 2.3.1.41
   H+ + Malonyl-[acyl-carrier protein] + Palmitoyl-ACP (n-C16:0ACP) => 3-Oxooctadecanoyl-[acyl-carrier protein] + acyl carrier protein + CO2  (cytosol)
   Genes: BC19_RS06330 and BC19_RS06310

125. 3-oxoacyl-[acyl-carrier-protein] reductase (n-C18:0) (3OAR180), EC 1.1.1.100
   3-Oxooctadecanoyl-[acyl-carrier protein] + H+ + NADPH <=> (R)-3-Hydroxyoctadecanoyl-[acyl-carrier protein] + NADP+  (cytosol)
   Genes: BC19_RS06320 or BC19_RS24605

126. 3-hydroxyacyl-[acyl-carrier-protein] dehydratase (n-C18:0) (3HAD180), EC 4.2.1.59
   (R)-3-Hydroxyoctadecanoyl-[acyl-carrier protein] => H2O + trans-octadec-2-enoyl-[acyl-carrier protein]  (cytosol)

127. enoyl-[acyl-carrier-protein] reductase (NADH) (n-C18:0) (EAR180x), EC 1.3.1.9
   H+ + NADH + trans-octadec-2-enoyl-[acyl-carrier protein] => NAD+ + Octadecanoyl-ACP (n-C18:0ACP)  (cytosol)
   Genes: BC19_RS09055